Aminobenzoate degradation in Mycoplasma penetrans (strain HF-2)
Subsystem of Path2Models BMID000000141275, a genome-scale metabolic model of Mycoplasma penetrans (strain HF-2). It holds 4 reactions and 2 genes.
The model assigns no subsystems; reactions are grouped by the KEGG pathway of their KEGG reaction, so a group may be only a fragment of its pathway. Arrows are two-way because the pipeline did not curate directions.

- CoA + 3-hydroxy-5- oxohexanoyl-CoA <=> acetyl-CoA(4-) + (S)-3-hydroxybutanoyl-CoA(4-) in the intracellular. R07833 (EC 2.3.1.-), encoded by MYPE1700.
- H2O + paraoxon <=> 2 H(+) + diethylphosphate + 4-nitrophenolate in the intracellular. R05548 (EC 3.1.8.1), encoded by MetaCyc_GJBP_756_MONOMER.
- H2O + diethylthiophosphate <=> H(+) + diethylphosphate + hydrogen sulfide in the intracellular. R05486, no gene assigned.
- H2O + parathion <=> 2 H(+) + diethylthiophosphate + 4-nitrophenolate in the intracellular. R05421 (EC 3.1.8.1), encoded by MetaCyc_GJBP_756_MONOMER.